L-lysine degradation X in an organism or community that the file does not name
Subsystem of IAI1 (PaulineGHG/aucomana), a genome-scale metabolic model of an organism or community that the file does not name. It holds 3 reactions and 7 genes.

reaction | equation | compartment | EC | gene rule | PMID
LYSDECARBOX-RXN: lysine decarboxylase 1 | L-lysine + H+ => cadaverine + CO2 | cytosol | - | (ECIAI1_0186) or (ECIAI1_4364) | -
RXN0-7317 | cadaverine + 2-oxoglutarate <=> 5-aminopentanal + glutamate | cytosol | - | ECIAI1_3220 | -
RXN0-7318 | NAD+ + H2O + 5-aminopentanal => 5-aminopentanoate + NADH + 2 H+ | cytosol | - | (ECIAI1_0309) or (ECIAI1_2756) or (ECIAI1_1325) or (ECIAI1_1440) | -

Genes: ECIAI1_0186, ECIAI1_4364, ECIAI1_3220, ECIAI1_0309, ECIAI1_2756, ECIAI1_1325, ECIAI1_1440